Methylglyoxal Metabolism in an organism or community that the file does not name
Subsystem of lane821s003043_bin.1.s (franciscozorrilla/soil_auxo), a genome-scale metabolic model of an organism or community that the file does not name. It holds 3 reactions and 4 genes.
The model file names no subsystems; reactions are grouped by the subsystem or pathway that their identifiers have in BiGG, VMH, KEGG or MetaCyc, so a group may be only a fragment of its pathway.

reaction | equation | compartment | EC | gene rule | PMID
Hydroxyacylglutathione hydrolase | H2O + (R)-S-Lactoylglutathione → Reduced glutathione + H+ + D-Lactate | cytosol | 3.1.2.6 | NODE_1_length_1164026_cov_983_242877_861 | -
Methylglyoxal synthase | Dihydroxyacetone phosphate → Methylglyoxal + Phosphate | cytosol | 4.2.3.3 | none (spontaneous) | -
Aldose reductase (methylglyoxal) | H+ + Methylglyoxal + Nicotinamide adenine dinucleotide phosphate - reduced → Acetol cytosol + Nicotinamide adenine dinucleotide phosphate | cytosol | 1.1.1.- | NODE_1_length_1164026_cov_983_242877_224 or NODE_1_length_1164026_cov_983_242877_603 or NODE_5_length_165512_cov_1111_577496_141 | -

Genes: NODE_1_length_1164026_cov_983_242877_224, NODE_1_length_1164026_cov_983_242877_603, NODE_5_length_165512_cov_1111_577496_141, NODE_1_length_1164026_cov_983_242877_861